Model Exported from COBRA Toolbox (emilpaulitz/PCM): Histidine metabolism
Organism: Arabidopsis thaliana
10 reactions and 52 genes.

- Diphosphate, Pyrophosphate + 1-(5-Phospho-D-ribosyl)-ATP <=> Adenosine 5-triphosphate + 6 H+, proton + 5-Phosphoribosyl 1-pyrophosphate in the chloroplast. 1-(5-phospho-D-ribosyl)-ATP:diphosphate phospho-alpha-D-ribosyl-transferase (EC 2.4.2.17), encoded by LOC121971350.
- NAD+ + L-histidinol <=> NADH + H+, proton + L-histidinal in the chloroplast. L-histidinol:NAD+ oxidoreductase (EC 1.1.1.23), encoded by lcl_NC_055986.1_prot_XP_042453834.1_1784 or lcl_NC_055986.1_prot_XP_042454323.1_1941 or lcl_NC_055988.1_prot_XP_042460742.1_5195 or lcl_NC_055991.1_prot_XP_042472273.1_2199 or lcl_NC_055991.1_prot_XP_042472402.1_2826 or lcl_NC_055992.1_prot_XP_042377278.1_2711 or lcl_NC_055992.1_prot_XP_042377280.1_2712 or lcl_NC_055992.1_prot_XP_042377281.1_2714 or lcl_NC_055992.1_prot_XP_042377282.1_2713 or lcl_NC_055993.1_prot_XP_042383322.1_2510 or lcl_NC_055993.1_prot_XP_042383323.1_2512 or lcl_NC_055993.1_prot_XP_042383324.1_2511 or lcl_NC_055998.1_prot_XP_042412514.1_2013 or lcl_NC_055998.1_prot_XP_042412515.1_2014 or lcl_NC_055998.1_prot_XP_042412516.1_2012 or lcl_NC_055998.1_prot_XP_042412517.1_2015 or lcl_NC_055998.1_prot_XP_042412518.1_2016 or lcl_NC_055999.1_prot_XP_042417210.1_2065 or lcl_NC_055999.1_prot_XP_042417211.1_2064 or lcl_NC_055999.1_prot_XP_042417212.1_2066 or lcl_NC_055999.1_prot_XP_042417213.1_2067 or lcl_NC_056003.1_prot_XP_042437051.1_2229 or lcl_NC_056004.1_prot_XP_042441359.1_1664 or lcl_NC_056004.1_prot_XP_042441435.1_1970.
- alpha-Ketoglutarate, 2-Oxoglutarate + H+, proton + L-Histidinol phosphate <=> Glutamate + 3-(Imidazol-4-yl)-2-oxopropyl phosphate in the chloroplast. 5-Amino-2-oxopentanoate:2-oxoglutarate aminotransferase (EC 2.6.1.9), encoded by lcl_NC_055986.1_prot_XP_042397650.1_5318 or lcl_NC_055987.1_prot_XP_042454513.1_5349 or lcl_NC_055987.1_prot_XP_042454514.1_5350.
- H2O, water + NAD+ + L-histidinal => NADH + H+, proton + L-Histidine in the chloroplast. L-histidinal:NAD+ oxidoreductase (EC 1.1.1.23), encoded by lcl_NC_055986.1_prot_XP_042453834.1_1784 or lcl_NC_055986.1_prot_XP_042454323.1_1941 or lcl_NC_055988.1_prot_XP_042460742.1_5195 or lcl_NC_055991.1_prot_XP_042472273.1_2199 or lcl_NC_055991.1_prot_XP_042472402.1_2826 or lcl_NC_055992.1_prot_XP_042377278.1_2711 or lcl_NC_055992.1_prot_XP_042377280.1_2712 or lcl_NC_055992.1_prot_XP_042377281.1_2714 or lcl_NC_055992.1_prot_XP_042377282.1_2713 or lcl_NC_055993.1_prot_XP_042383322.1_2510 or lcl_NC_055993.1_prot_XP_042383323.1_2512 or lcl_NC_055993.1_prot_XP_042383324.1_2511 or lcl_NC_055998.1_prot_XP_042412514.1_2013 or lcl_NC_055998.1_prot_XP_042412515.1_2014 or lcl_NC_055998.1_prot_XP_042412516.1_2012 or lcl_NC_055998.1_prot_XP_042412517.1_2015 or lcl_NC_055998.1_prot_XP_042412518.1_2016 or lcl_NC_055999.1_prot_XP_042417210.1_2065 or lcl_NC_055999.1_prot_XP_042417211.1_2064 or lcl_NC_055999.1_prot_XP_042417212.1_2066 or lcl_NC_055999.1_prot_XP_042417213.1_2067 or lcl_NC_056003.1_prot_XP_042437051.1_2229 or lcl_NC_056004.1_prot_XP_042441359.1_1664 or lcl_NC_056004.1_prot_XP_042441435.1_1970.
- H2O, water + L-Histidinol phosphate => Orthophosphate + 2 H+, proton + L-histidinol in the chloroplast. L-histidinol-phosphate phosphohydrolase (EC 3.1.3.15), no gene assigned.
- D-erythro-1-(Imidazol-4-yl)glycerol 3-phosphate => H2O, water + 3-(Imidazol-4-yl)-2-oxopropyl phosphate in the chloroplast. D-erythro-1-(Imidazol-4-yl)glycerol 3-phosphate hydro-lyase (EC 4.2.1.19), encoded by LOC121992526 or LOC121996464 or lcl_NC_055996.1_prot_XP_042402912.1_1644 or lcl_NC_055996.1_prot_XP_042402913.1_1645 or lcl_NC_055997.1_prot_XP_042406383.1_1548 or lcl_NC_055997.1_prot_XP_042406384.1_1549 or lcl_NC_055997.1_prot_XP_042406385.1_1550 or lcl_NC_055997.1_prot_XP_042406386.1_1551 or lcl_NC_055997.1_prot_XP_042406387.1_1552.
- H2O, water + 1-(5-Phospho-D-ribosyl)-ATP => Diphosphate, Pyrophosphate + 3 H+, proton + Phosphoribosyl-AMP in the chloroplast. Phosphoribosyl-ATP pyrophosphohydrolase (EC 3.6.1.31), no gene assigned.
- H2O, water + Phosphoribosyl-AMP => 5-(5-Phospho-D-ribosylaminoformimino)-1-(5-phosphoribosyl)-imidazole-4-carboxamide in the chloroplast. 1-(5-phospho-D-ribosyl)-AMP 1,6-hydrolase (EC 3.5.4.19), no gene assigned.
- 5-(5-Phospho-D-ribosylaminoformimino)-1-(5-phosphoribosyl)-imidazole-4-carboxamide => N-(5'-Phospho-D-1'-ribulosylformimino)-5-amino-1-(5''-phospho-D-ribosyl)-4-imidazolecarboxamide in the chloroplast. N-(5'-phospho-D-ribosylformimino)-5-amino-1- (5''-phospho-D-ribosyl)-4-imidazolecarboxamide ketol-isomerase; (EC 5.3.1.16), encoded by LOC122035204.
- Glutamine + N-(5'-Phospho-D-1'-ribulosylformimino)-5-amino-1-(5''-phospho-D-ribosyl)-4-imidazolecarboxamide => Glutamate + 3 H+, proton + D-erythro-1-(Imidazol-4-yl)glycerol 3-phosphate + 5-amino-1-(5-phospho-D-ribosyl)imidazole-4-carboxamide in the chloroplast. 5-[(5-phospho-1-deoxy-D-ribulos-1-ylamino)methylideneamino]-1-(5-phospho-beta-D-ribosyl)imidazole-4-carboxamide D-erythro-1-(imidazol-4-yl)glycerol 3-phosphate-lyase (L-glutamine-hydrolysing; 5-amino-1-(5-phospho-beta-D-ribosyl)imidazole-4-carboxamide-forming) (EC 4.3.2.10), encoded by lcl_NC_055996.1_prot_XP_042400042.1_5616 or lcl_NC_055996.1_prot_XP_042400043.1_5617 or lcl_NC_055997.1_prot_XP_042409772.1_5495 or lcl_NC_055997.1_prot_XP_042409773.1_5496 or lcl_NC_055997.1_prot_XP_042409774.1_5497 or lcl_NC_055999.1_prot_XP_042419165.1_4430 or lcl_NC_055999.1_prot_XP_042419166.1_4431 or lcl_NC_055999.1_prot_XP_042419167.1_4432 or lcl_NC_055999.1_prot_XP_042419168.1_4433 or lcl_NC_055999.1_prot_XP_042419169.1_4434 or lcl_NC_055999.1_prot_XP_042419170.1_4435 or lcl_NC_055999.1_prot_XP_042419171.1_4436 or lcl_NC_055999.1_prot_XP_042419172.1_4437 or lcl_NC_055999.1_prot_XP_042419173.1_4438.

Genes: LOC121971350, lcl_NC_055986.1_prot_XP_042453834.1_1784, lcl_NC_055986.1_prot_XP_042454323.1_1941, lcl_NC_055988.1_prot_XP_042460742.1_5195, lcl_NC_055991.1_prot_XP_042472273.1_2199, lcl_NC_055991.1_prot_XP_042472402.1_2826, lcl_NC_055992.1_prot_XP_042377278.1_2711, lcl_NC_055992.1_prot_XP_042377280.1_2712, lcl_NC_055992.1_prot_XP_042377281.1_2714, lcl_NC_055992.1_prot_XP_042377282.1_2713, lcl_NC_055993.1_prot_XP_042383322.1_2510, lcl_NC_055993.1_prot_XP_042383323.1_2512, lcl_NC_055993.1_prot_XP_042383324.1_2511, lcl_NC_055998.1_prot_XP_042412514.1_2013, lcl_NC_055998.1_prot_XP_042412515.1_2014, lcl_NC_055998.1_prot_XP_042412516.1_2012, lcl_NC_055998.1_prot_XP_042412517.1_2015, lcl_NC_055998.1_prot_XP_042412518.1_2016, lcl_NC_055999.1_prot_XP_042417210.1_2065, lcl_NC_055999.1_prot_XP_042417211.1_2064, lcl_NC_055999.1_prot_XP_042417212.1_2066, lcl_NC_055999.1_prot_XP_042417213.1_2067, lcl_NC_056003.1_prot_XP_042437051.1_2229, lcl_NC_056004.1_prot_XP_042441359.1_1664, lcl_NC_056004.1_prot_XP_042441435.1_1970, lcl_NC_055986.1_prot_XP_042397650.1_5318, lcl_NC_055987.1_prot_XP_042454513.1_5349, lcl_NC_055987.1_prot_XP_042454514.1_5350, LOC121992526, LOC121996464, lcl_NC_055996.1_prot_XP_042402912.1_1644, lcl_NC_055996.1_prot_XP_042402913.1_1645, lcl_NC_055997.1_prot_XP_042406383.1_1548, lcl_NC_055997.1_prot_XP_042406384.1_1549, lcl_NC_055997.1_prot_XP_042406385.1_1550, lcl_NC_055997.1_prot_XP_042406386.1_1551, lcl_NC_055997.1_prot_XP_042406387.1_1552, lcl_NC_055996.1_prot_XP_042400042.1_5616, lcl_NC_055996.1_prot_XP_042400043.1_5617, lcl_NC_055997.1_prot_XP_042409772.1_5495, lcl_NC_055997.1_prot_XP_042409773.1_5496, lcl_NC_055997.1_prot_XP_042409774.1_5497, lcl_NC_055999.1_prot_XP_042419165.1_4430, lcl_NC_055999.1_prot_XP_042419166.1_4431, lcl_NC_055999.1_prot_XP_042419167.1_4432, lcl_NC_055999.1_prot_XP_042419168.1_4433, lcl_NC_055999.1_prot_XP_042419169.1_4434, lcl_NC_055999.1_prot_XP_042419170.1_4435, lcl_NC_055999.1_prot_XP_042419171.1_4436, lcl_NC_055999.1_prot_XP_042419172.1_4437, lcl_NC_055999.1_prot_XP_042419173.1_4438, LOC122035204